One subsystem of iCW773_cbb (kaistsystemsbiology/MEResource), a genome-scale metabolic model of an organism or community that the file does not name: 21 reactions and 28 genes.
The model file names no subsystems; reactions are grouped by the subsystem or pathway that their identifiers have in BiGG, VMH, KEGG or MetaCyc, so a group may be only a fragment of its pathway.

- N2-Acetyl-L-ornithine + 2-Oxoglutarate <=> N-Acetyl-L-glutamate 5-semialdehyde + L-Glutamate in the cytoplasm. acetylornithine transaminase (EC 2.6.1.11), encoded by cg1583.
- N-Acetyl-L-glutamate 5-semialdehyde + NADP+ + Phosphate <=> N-Acetyl-L-glutamyl 5-phosphate + H+ + NADPH in the cytoplasm. N-acetyl-g-glutamyl-phosphate reductase (EC 1.2.1.38), encoded by cg1580.
- Acetyl-CoA + L-Glutamate => N-Acetyl-L-glutamate + CoA + H+ in the cytoplasm. N-acetylglutamate synthase (EC 2.3.1.1), encoded by cg1581.
- N-Acetyl-L-glutamate + ATP => N-Acetyl-L-glutamyl 5-phosphate + ADP in the cytoplasm. acetylglutamate kinase (EC 2.7.2.8), encoded by cg1582.
- ATP + L-Glutamate => ADP + L-Glutamate 5-phosphate in the cytoplasm. glutamate 5-kinase (EC 2.7.2.11), encoded by cg2588.
- L-Glutamate 5-phosphate + H+ + NADPH => L-Glutamate 5-semialdehyde + NADP+ + Phosphate in the cytoplasm. glutamate-5-semialdehyde dehydrogenase (EC 1.2.1.41), encoded by cg2586.
- L-Glutamate 5-semialdehyde => 1-Pyrroline-5-carboxylate + H2O + H+ in the cytoplasm. L-glutamate 5-semialdehyde dehydratase (spontaneous), no gene assigned.
- 1-Pyrroline-5-carboxylate + 2 H+ + NADPH => NADP+ + L-Proline in the cytoplasm. pyrroline-5-carboxylate reductase (EC 1.5.1.2), encoded by cg0490.
- FAD + L-Proline => 1-Pyrroline-5-carboxylate + FADH2 + H+ in the cytoplasm. Proline dehydrogenase (EC 1.5.-.-, 1.5.99.8), encoded by cg0129.
- 1-Pyrroline-5-carboxylate + 2 H2O + NAD+ => L-Glutamate + H+ + NADH in the cytoplasm. 1-pyrroline-5-carboxylate dehydrogenase (EC 1.2.1.88, 1.5.1.12), encoded by cg0129.
- 2 ATP + L-Glutamine + H2O + Bicarbonate => 2 ADP + Carbamoyl phosphate + L-Glutamate + 2 H+ + Phosphate in the cytoplasm. carbamoyl-phosphate synthase (glutamine-hydrolysing) (EC 6.3.5.5), encoded by cg1813 and cg1814.
- Carbamoyl phosphate + Ornithine <=> L-Citrulline + H+ + Phosphate in the cytoplasm. ornithine carbamoyltransferase (EC 2.1.3.3), encoded by cg1584.
- L-Aspartate + ATP + L-Citrulline => AMP + N(omega)-(L-Arginino)succinate + H+ + Diphosphate in the cytoplasm. argininosuccinate synthase (EC 6.3.4.5), encoded by cg1586.
- N(omega)-(L-Arginino)succinate <=> L-Arginine + Fumarate in the cytoplasm. argininosuccinate lyase (EC 4.3.2.1), encoded by cg1588.
- 4-Aminobutanoate + 2-Oxoglutarate => L-Glutamate + Succinic semialdehyde in the cytoplasm. 4-aminobutyrate transaminase (EC 2.6.1.19), encoded by cg0566.
- H2O + NADP+ + Succinic semialdehyde => 2 H+ + NADPH + Succinate in the cytoplasm. succinate-semialdehyde dehydrogenase (NADP) (EC 1.2.1.16, 1.2.1.79), encoded by cg0067 or cg0567 or cg3004.
- S-Adenosylmethioninamine + Putrescine => 5-Methylthioadenosine + H+ + Spermidine in the cytoplasm. spermidine synthase (EC 2.5.1.16), encoded by cg2990.
- Acetyl-CoA + Spermidine => N1-Acetylspermidine + CoA + H+ in the cytoplasm. Spermidine acetyltransferase (EC 2.3.1.57), encoded by cg1394.
- Acetyl-CoA + Spermidine => CoA + H+ + N8-Acetylspermidine in the cytoplasm. Spermidine acetyltransferase (N8) (EC 2.3.1.57, 2.6.1.29), encoded by cg0155 or cg0220 or cg0627 or cg0659 or cg1175 or cg3035.
- N2-Acetyl-L-ornithine + H2O => Acetate + Ornithine in the cytoplasm. acetylornithine deacetylase (EC 3.5.1.14, 3.5.1.16), encoded by cg3131.
- H2O + L-Prolinylglycine => Glycine + L-Proline in the cytoplasm. aminopeptidase (pro-gly), encoded by cg2662 or cg2419.

Subsystem: Arginine and proline metabolism